blankName (saracardoso/Metabolic_Models): Cholesterol biosynthesis 2
Organism: Homo sapiens
4 reactions and 3 genes.

1. MAR01533, EC 1.3.1.72
   5alpha-cholesta-7,24-dien-3beta-ol + H+ + NADPH => lathosterol + NADP+  (cytosol)
   Genes: DHCR24
   Evidence: PMID 7946524 Closed in the default model.

2. MAR01557, EC 1.14.21.6
   H+ + lathosterol + NADH + O2 => 2 H2O + NAD+ + provitamin D3  (cytosol)
   Genes: SC5D
   Evidence: PMID 11731337, 7946524

3. MAR01565, EC 1.3.1.21
   H+ + NADPH + provitamin D3 => cholesterol + NADP+  (cytosol)
   Genes: DHCR7
   Evidence: PMID 15670717, 7946524, 9465114

4. MAR01558, EC 1.14.21.6
   H+ + lathosterol + NADPH + O2 => 2 H2O + NADP+ + provitamin D3  (cytosol)
   Genes: SC5D
   Evidence: PMID 11731337, 7946524